One subsystem of Eggerthella lenta DSM 11767 (maitevs/proyecto_redes), a genome-scale metabolic model of Eggerthella lenta: 5 reactions and 12 genes.
The model file names no subsystems; reactions are grouped by the subsystem or pathway that their identifiers have in BiGG, VMH, KEGG or MetaCyc, so a group may be only a fragment of its pathway.

1. Diaminopimelate Decarboxylase, EC 4.1.1.20
   Meso-2,6-Diaminoheptanedioate + H+ => CO2 + L-lysine  (cytosol)
   Genes: Eggerthella_lenta_DSM11767_CDS_1942_CDS or Eggerthella_lenta_DSM11767_CDS_1311 or Eggerthella_lenta_DSM11767_CDS_1311_CDS or Eggerthella_lenta_DSM11767_CDS_1942

2. Homoserine dehydrogenase (NADPH), EC 1.1.1.3
   L-homoserine + NADP+ <=> L-Aspartate 4-semialdehyde + H+ + NADPH  (cytosol)
   Genes: Eggerthella_lenta_DSM11767_CDS_1943_CDS or Eggerthella_lenta_DSM11767_CDS_1943 or Eggerthella_lenta_DSM11767_CDS_1943_CDS or Eggerthella_lenta_DSM11767_CDS_1943

3. Aspartate-semialdehyde dehydrogenase, EC 1.2.1.11
   L-Aspartate 4-semialdehyde + NADP+ + phosphate <=> 4-Phospho-L-aspartate + H+ + NADPH  (cytosol)
   Genes: Eggerthella_lenta_DSM11767_CDS_2753_CDS or Eggerthella_lenta_DSM11767_CDS_2753 or Eggerthella_lenta_DSM11767_CDS_2753_CDS or Eggerthella_lenta_DSM11767_CDS_2753

4. Homoserine kinase, EC 2.7.1.39
   ATP-energy + L-homoserine => ADP + H+ + O-phosphonato-L-homoserine(2-)  (cytosol)
   Genes: Eggerthella_lenta_DSM11767_CDS_142_CDS or Eggerthella_lenta_DSM11767_CDS_142

5. Threonine Synthase, EC 4.2.3.1
   H2O + O-phosphonato-L-homoserine(2-) => phosphate + L-threonine  (cytosol)
   Genes: Eggerthella_lenta_DSM11767_CDS_2175_CDS or Eggerthella_lenta_DSM11767_CDS_2175

Subsystem: Threonine and Lysine Metabolism